Path2Models BMID000000141092: Thiamine metabolism
Organism: Escherichia coli (strain UTI89 / UPEC)
14 reactions and 16 genes.
The model assigns no subsystems; reactions are grouped by the KEGG pathway of their KEGG reaction, so a group may be only a fragment of its pathway. Arrows are two-way because the pipeline did not curate directions.

reaction | equation | compartment | EC | gene rule | PMID
L-cysteine:[ThiI] sulfurtransferase | L-cysteine zwitterion + [Enzyme]-cysteine <-> L-alanine zwitterion + [Enzyme]-S-sulfanylcysteine | intracellular | 2.8.1.7 | UTI89_C1872 or UTI89_C2852 | -
R07461 | [Enzyme]-S-sulfanylcysteine + C15813 <-> C15814 | intracellular | - | UTI89_C0446 | -
ATP:4-methyl-5-(2-hydroxyethyl)-thiazole 2-phosphotransferase | H(+) + ADP + 4-methyl-5-(2-phosphonatooxyethyl)thiazole(2-) <-> ATP + 5-(2-hydroxyethyl)-4-methylthiazole | intracellular | 2.7.1.50 | UTI89_C2378 or MetaCyc_GHPQ_2360_MONOMER | -
ATP:4-amino-2-methyl-5-phosphomethylpyrimidine phosphotransferase | 2-Methyl-4-amino-5-hydroxymethylpyrimidine diphosphate + ADP <-> ATP + 4-amino-2-methyl-5-phosphonatomethylpyrimidine(2-) | intracellular | 2.7.4.7 | UTI89_C2377 or MetaCyc_GHPQ_2359_MONOMER | -
ATP:4-amino-5-hydroxymethyl-2-methylpyrimidine 5-phosphotransferase | H(+) + ADP + 4-amino-2-methyl-5-phosphonatomethylpyrimidine(2-) <-> ATP + 4-amino-5-hydroxymethyl-2-methylpyrimidine | intracellular | 2.7.1.49 | UTI89_C2377 or MetaCyc_GHPQ_2359_MONOMER | -
R03472 | 4-amino-5-hydroxymethyl-2-methylpyrimidine <-> 5-amino-1-(5-phosphonato-D-ribosyl)imidazol-3-ium | intracellular | - | UTI89_C3825 | -
2-methyl-4-amino-5-hydroxymethylpyrimidine-diphosphate:4-methyl-5-(2-phosphoethyl)-thiazole 2-methyl-4-aminopyridine-5-methenyltransferase | H(+) + 2-Methyl-4-amino-5-hydroxymethylpyrimidine diphosphate + 4-methyl-5-(2-phosphonatooxyethyl)thiazole(2-) <-> diphosphate(3-) + thiamine(1+) monophosphate(2-) | intracellular | 2.5.1.3 | UTI89_C3826 or MetaCyc_GHPQ_3789_MONOMER | -
ATP:[ThiS] adenylyltransferase | diphosphate(3-) + C15813 <-> C15810 + ATP | intracellular | 2.7.7.73 | UTI89_C3827 | -
ATP:thiamin-phosphate phosphotransferase | ATP + thiamine(1+) monophosphate(2-) <-> ADP + Thiamine diphosphate | intracellular | 2.7.4.16 | UTI89_C0440 or MetaCyc_GHPQ_435_MONOMER | -
Thiamin diphosphate phosphohydrolase | H2O + Thiamine diphosphate <-> H(+) + thiamine(1+) monophosphate(2-) + phosphate | intracellular | 3.6.1.15 | UTI89_C0440 | -
ATP:thiamine phosphotransferase | H(+) + thiamine(1+) monophosphate(2-) + ADP <-> ATP + Thiamine | intracellular | 2.7.1.89 | UTI89_C1234 | -
thiamin monophosphate phosphohydrolase | H2O + thiamine(1+) monophosphate(2-) <-> phosphate + Thiamine | intracellular | 3.1.3.- | UTI89_C1234 | -
1-Deoxy-D-xylulose-5-phosphate pyruvate-lyase (carboxylating) | H(+) + pyruvate + D-glyceraldehyde 3-phosphate <-> CO(2) + 1-deoxy-D-xylulose 5-phosphate(2-) | intracellular | 2.2.1.7 | UTI89_C0443 or MetaCyc_GHPQ_438_MONOMER | -
2-(2-carboxy-4-methylthiazol-5-yl)ethyl phosphate isomerase | 2-(2-carboxy-4-methylthiazol-5-yl)ethyl phosphate <-> (R,Z)- 2-(2-carboxy-4-methylthiazol-5(2H)-ylidene)ethyl phosphate | intracellular | 5.3.99.10 | - | -